Path2Models BMID000000140431: Pyrimidine metabolism
Organism: Hydrogenobaculum sp. SN
35 reactions and 33 genes.
The model assigns no subsystems; reactions are grouped by the KEGG pathway of their KEGG reaction, so a group may be only a fragment of its pathway. Arrows are two-way because the pipeline did not curate directions.

1. ATP:UMP phosphotransferase, EC 2.7.4.14, 2.7.4.22, 2.7.4.25, 2.7.4.4
   UDP + ADP <-> ATP + UMP(2-)  (intracellular)
   Genes: HydSN_1293 or HydSN_1520
   KEGG R00158

2. orotidine-5'-phosphate carboxy-lyase (UMP-forming), EC 4.1.1.23
   H(+) + orotidine 5'-phosphate(3-) <-> CO(2) + UMP(2-)  (intracellular)
   Genes: HydSN_0425
   KEGG R00965

3. Uridine triphosphate pyrophosphohydrolase, EC 3.1.3.31, 3.1.4.1, 3.6.1.19, 3.6.1.23, 3.6.1.8, 3.6.1.9
   H(+) + diphosphate(3-) + UMP(2-) <-> UTP (3-) + H2O  (intracellular)
   Genes: HydSN_0862
   KEGG R00662

4. UTP:RNA uridylyltransferase, EC 2.7.7.48, 2.7.7.52, 2.7.7.6
   diphosphate(3-) + A 3'-phosphopolynucleotide <-> UTP (3-) + A 3'-phosphopolynucleotide  (intracellular)
   Genes: HydSN_0268 or HydSN_0269 or HydSN_0303
   KEGG R00443

5. polyribonucleotide:phosphate uridylyltransferase, EC 2.7.7.8
   UDP + A 3'-phosphopolynucleotide <-> A 3'-phosphopolynucleotide + phosphate  (intracellular)
   Genes: HydSN_0153
   KEGG R00438

6. CTP:RNA cytidylyltransferase (DNA-directed), EC 2.7.7.48, 2.7.7.6
   A 3'-phosphopolynucleotide + CTP(3-) <-> diphosphate(3-) + A 3'-phosphopolynucleotide  (intracellular)
   Genes: HydSN_0268 or HydSN_0269 or HydSN_0303
   KEGG R00442

7. polyribonucleotide:phosphate cytidylyltransferase, EC 2.7.7.8
   CDP + A 3'-phosphopolynucleotide <-> A 3'-phosphopolynucleotide + phosphate  (intracellular)
   Genes: HydSN_0153
   KEGG R00440

8. Orotidine-5'-phosphate:diphosphate phospho-alpha-D-ribosyl-transferase, EC 2.4.2.10
   orotate + 5-phosphoribosyl diphosphate <-> diphosphate(3-) + orotidine 5'-phosphate(3-)  (intracellular)
   Genes: HydSN_0444
   KEGG R01870

9. Deoxycytidine triphosphate:DNA deoxynucleotidyltransferase (DNA-directed), EC 2.7.7.7
   diphosphate(3-) + DNA <-> dCTP(3-) + DNA  (intracellular)
   Genes: HydSN_0041 or HydSN_0212 or HydSN_0416 or HydSN_0541 or HydSN_0841 or HydSN_1110 or HydSN_1349 or HydSN_1633
   KEGG R00377

10. ATP:dCDP phosphotransferase, EC 2.7.4.6
   H(+) + ATP + dCDP <-> dCTP(3-) + ADP  (intracellular)
   Genes: HydSN_0988
   KEGG R02326

11. dCTP aminohydrolase, EC 3.5.4.13, 3.5.4.14
   H(+) + H2O + dCTP(3-) <-> NH4(+) + dUTP(3-)  (intracellular)
   Genes: HydSN_0560
   KEGG R02325

12. dUTP nucleotidohydrolase, EC 3.6.1.19, 3.6.1.23
   H2O + dUTP(3-) <-> H(+) + diphosphate(3-) + dUMP  (intracellular)
   Genes: HydSN_0154 or HydSN_0862
   KEGG R02100

13. 5,10-methylenetetrahydrofolate,NADPH:dUMP C-methyltransferase, EC 2.1.1.148
   H(+) + (6R)-5,10-methylenetetrahydrofolate + dUMP + NADPH <-> dTMP + NADP(+) + (6S)-5,6,7,8-tetrahydrofolate  (intracellular)
   Genes: HydSN_0507
   KEGG R06613

14. ATP:dTMP phosphotransferase, EC 2.7.4.12, 2.7.4.9
   dTDP + ADP <-> dTMP + ATP  (intracellular)
   Genes: HydSN_0139
   KEGG R02094

15. NADPH:oxidized-thioredoxin oxidoreductase, EC 1.6.4.5, 1.8.1.9
   H(+) + thioredoxin disulfide + NADPH <-> thioredoxin + NADP(+)  (intracellular)
   Genes: HydSN_0624 or HydSN_1472
   KEGG R02016

16. 2'-Deoxyuridine 5'-diphosphate:oxidized-thioredoxin 2'-oxidoreductase, EC 1.17.4.1
   thioredoxin + UDP <-> thioredoxin disulfide + H2O + dUDP  (intracellular)
   Genes: HydSN_1245 or HydSN_1328
   KEGG R02018

17. ATP:dUDP phosphotransferase, EC 2.7.4.6
   H(+) + ATP + dUDP <-> dUTP(3-) + ADP  (intracellular)
   Genes: HydSN_0988
   KEGG R02331

18. ATP:dUMP phosphotransferase, EC 2.7.4.14, 2.7.4.22, 2.7.4.25, 2.7.4.4, 2.7.4.9, 2.7.4.-
   dUDP + ADP <-> dUMP + ATP  (intracellular)
   Genes: HydSN_0139
   KEGG R02098

19. 2'-Deoxycytidine diphosphate:oxidized-thioredoxin 2'-oxidoreductase, EC 1.17.4.1
   thioredoxin + CDP <-> thioredoxin disulfide + H2O + dCDP  (intracellular)
   Genes: HydSN_1245 or HydSN_1328
   KEGG R02024

20. ATP:dCMP phosphotransferase, EC 2.7.4.14, 2.7.4.25, 2.7.4.-
   dCDP + ADP <-> dCMP(2-) + ATP  (intracellular)
   Genes: HydSN_1520
   KEGG R01665

21. dCDP nucleotidohydrolase, EC 3.6.1.12, 3.6.1.15, 3.6.1.19, 3.6.1.6, 3.6.1.9
   H2O + dCDP <-> H(+) + dCMP(2-) + phosphate  (intracellular)
   Genes: HydSN_1520
   KEGG R01667

22. deoxythymidine triphosphate:DNA deoxynucleotidyltransferase (DNA-directed), EC 2.7.7.7
   diphosphate(3-) + DNA <-> dTTP(3-) + DNA  (intracellular)
   Genes: HydSN_0041 or HydSN_0212 or HydSN_0416 or HydSN_0541 or HydSN_0841 or HydSN_1110 or HydSN_1349 or HydSN_1633
   KEGG R00378

23. ATP:dTDP phosphotransferase, EC 2.7.4.6
   H(+) + dTDP + ATP <-> dTTP(3-) + ADP  (intracellular)
   Genes: HydSN_0988
   KEGG R02093

24. CTP aminohydrolase, EC 3.5.4.13
   H(+) + H2O + CTP(3-) <-> UTP (3-) + NH4(+)  (intracellular)
   Genes: HydSN_0560
   KEGG R00568

25. UTP:ammonia ligase (ADP-forming), EC 6.3.4.2
   2 H(+) + CTP(3-) + ADP + phosphate <-> UTP (3-) + NH4(+) + ATP  (intracellular)
   Genes: HydSN_1558
   KEGG R00571

26. ATP:UDP phosphotransferase, EC 2.7.4.6
   H(+) + UDP + ATP <-> UTP (3-) + ADP  (intracellular)
   Genes: HydSN_0988
   KEGG R00156

27. UTP:L-glutamine amido-ligase (ADP-forming), EC 6.3.4.2
   2 H(+) + CTP(3-) + ADP + L-glutamate + phosphate <-> UTP (3-) + H2O + ATP + L-glutamine zwitterion  (intracellular)
   Genes: HydSN_1558
   KEGG R00573

28. hydrogen-carbonate:L-glutamine amido-ligase (ADP-forming, carbamate-phosphorylating), EC 6.3.5.5
   H2O + 2 ATP + L-glutamine zwitterion + bicarbonate <-> 2 H(+) + carbamoyl phosphate(2-) + 2 ADP + L-glutamate + phosphate  (intracellular)
   Genes: HydSN_0553 or HydSN_0970 or HydSN_1134
   KEGG R00575

29. carbamoyl-phosphate:L-aspartate carbamoyltransferase, EC 2.1.3.2
   H(+) + N-carbamoyl-L-aspartate(2-) + phosphate <-> carbamoyl phosphate(2-) + L-aspartate(1-)  (intracellular)
   Genes: HydSN_0332
   KEGG R01397

30. (S)-dihydroorotate:fumarate oxidoreductase, EC 1.3.98.1
   orotate + succinate(2-) <-> (S)-dihydroorotate + fumarate(2-)  (intracellular)
   Genes: HydSN_1262
   KEGG R01867

31. (S)-dihydroorotate amidohydrolase, EC 3.5.2.3
   H2O + (S)-dihydroorotate <-> H(+) + N-carbamoyl-L-aspartate(2-)  (intracellular)
   Genes: HydSN_0829
   KEGG R01993

32. (S)-dihydroorotate:quinone oxidoreductase, EC 1.3.5.2
   orotate + a quinol <-> a quinone + (S)-dihydroorotate  (intracellular)
   Genes: HydSN_1262
   KEGG R01868

33. (S)-dihydroorotate:NAD+ oxidoreductase, EC 1.3.1.14, 1.3.3.2, 1.3.99.11
   H(+) + NADH(2-) + orotate <-> (S)-dihydroorotate + NAD(+)  (intracellular)
   Genes: HydSN_1262
   KEGG R01869

34. ATP:CDP phosphotransferase, EC 2.7.4.3, 2.7.4.6
   H(+) + CDP + ATP <-> CTP(3-) + ADP  (intracellular)
   Genes: HydSN_0988
   KEGG R00570

35. ATP:CMP phosphotransferase, EC 2.7.4.14, 2.7.4.25, 2.7.4.3
   CDP + ADP <-> ATP + CMP  (intracellular)
   Genes: HydSN_1520
   KEGG R00512

Genes: HydSN_1245, HydSN_1328, HydSN_1293, HydSN_1520, HydSN_0507, HydSN_0553, HydSN_0970, HydSN_1134, HydSN_0332, HydSN_0829, HydSN_1262, HydSN_0444, HydSN_0153, HydSN_0268, HydSN_0269, HydSN_0303, HydSN_0988, HydSN_0560, HydSN_1558, HydSN_0624, HydSN_1472, HydSN_0041, HydSN_0212, HydSN_0416, HydSN_0541, HydSN_0841, HydSN_1110, HydSN_1349, HydSN_1633, HydSN_0154, HydSN_0862, HydSN_0139, HydSN_0425